Path2Models BMID000000140707: Carbon fixation in photosynthetic organisms
Organism: Pyrococcus yayanosii (strain CH1 / JCM 16557)
16 reactions and 24 genes.
The model assigns no subsystems; reactions are grouped by the KEGG pathway of their KEGG reaction, so a group may be only a fragment of its pathway. Arrows are two-way because the pipeline did not curate directions.

- D-fructofuranose 1,6-bisphosphate(4-) <-> D-glyceraldehyde 3-phosphate + glycerone phosphate in the intracellular. D-fructose-1,6-bisphosphate D-glyceraldehyde-3-phosphate-lyase (glycerone-phosphate-forming) (EC 4.1.2.13), encoded by fbp [PYCH_00240] or fba [PYCH_14890] or MetaCyc_GHZ0_1518_MONOMER.
- glycerone phosphate <-> D-glyceraldehyde 3-phosphate in the intracellular. D-glyceraldehyde-3-phosphate aldose-ketose-isomerase (EC 5.3.1.1), encoded by tpiA [PYCH_13930] or MetaCyc_GHZ0_1421_MONOMER.
- H(+) + NADH(2-) + 3-phosphonato-D-glyceroyl phosphate(4-) <-> D-glyceraldehyde 3-phosphate + NAD(+) + phosphate in the intracellular. D-glyceraldehyde-3-phosphate:NAD+ oxidoreductase (phosphorylating) (EC 1.2.1.12, 1.2.1.13, 1.2.1.59), encoded by PYCH_RS00405 [PYCH_00860] or MetaCyc_GHZ0_87_MONOMER.
- H(+) + 3-phosphonato-D-glyceroyl phosphate(4-) + NADPH <-> NADP(+) + D-glyceraldehyde 3-phosphate + phosphate in the intracellular. D-glyceraldehyde-3-phosphate:NADP+ oxidoreductase (phosphorylating) (EC 1.2.1.13, 1.2.1.59), encoded by PYCH_RS00405 [PYCH_00860] or MetaCyc_GHZ0_87_MONOMER.
- CO(2) + pyruvate + NADPH <-> NADP(+) + (S)-malate in the intracellular. (S)-Malate:NADP+ oxidoreductase(oxaloacetate-decarboxylating) (EC 1.1.1.38, 1.1.1.39, 1.1.1.40, 4.1.1.3), encoded by MetaCyc_GHZ0_1210_MONOMER.
- NAD(+) + (S)-malate <-> NADH(2-) + CO(2) + pyruvate in the intracellular. (S)-malate:NAD+ oxidoreductase (decarboxylating) (EC 1.1.1.38, 1.1.1.39, 1.1.1.40, 4.1.1.3), encoded by PYCH_RS05805 [PYCH_11840] or MetaCyc_GHZ0_1210_MONOMER.
- 2 H(+) + 2 3-phospho-D-glycerate <-> D-ribulose 1,5-bisphosphate(4-) + CO(2) + H2O in the intracellular. 3-phospho-D-glycerate carboxy-lyase (dimerizing; D-ribulose-1,5-bisphosphate-forming) (EC 4.1.1.39), encoded by rbcL [PYCH_00090] or MetaCyc_GHZ0_9_MONOMER.
- CO(2) + ADP + phosphoenolpyruvate <-> ATP + oxaloacetate in the intracellular. ATP:oxaloacetate carboxy-lyase (transphosphorylating;phosphoenolpyruvate-forming) (EC 4.1.1.49), encoded by PYCH_RS06905 [PYCH_14070] or MetaCyc_GHZ0_1435_MONOMER.
- oxaloacetate + L-glutamate <-> 2-oxoglutarate + L-aspartate(1-) in the intracellular. L-Aspartate:2-oxoglutarate aminotransferase (EC 2.6.1.1), encoded by PYCH_RS01370 [PYCH_02880] or MetaCyc_GHZ0_291_MONOMER or MetaCyc_GHZ0_1014_MONOMER.
- pyruvate + L-glutamate <-> 2-oxoglutarate + L-alanine zwitterion in the intracellular. L-Alanine:2-oxoglutarate aminotransferase (EC 2.6.1.2), encoded by PYCH_RS01370 [PYCH_02880] or MetaCyc_GHZ0_1206_MONOMER.
- H(+) + oxaloacetate + phosphate <-> CO(2) + H2O + phosphoenolpyruvate in the intracellular. phosphate:oxaloacetate carboxy-lyase (adding phosphate;phosphoenolpyruvate-forming) (EC 4.1.1.31), encoded by PYCH_RS06905 [PYCH_14070].
- H(+) + NADH(2-) + oxaloacetate <-> NAD(+) + (S)-malate in the intracellular. (S)-malate:NAD+ oxidoreductase (EC 1.1.1.299, 1.1.1.37, 1.1.1.38), encoded by MetaCyc_GHZ0_1210_MONOMER.
- D-erythrose 4-phosphate(2-) + glycerone phosphate <-> sedoheptulose 1,7-bisphosphate(4-) in the intracellular. Sedoheptulose 1,7-bisphosphate D-glyceraldehyde-3-phosphate-lyase (EC 4.1.2.-, 4.1.2.13), encoded by fbp [PYCH_00240] or fba [PYCH_14890].
- H2O + D-fructofuranose 1,6-bisphosphate(4-) <-> beta-D-fructofuranose 6-phosphate(2-) + phosphate in the intracellular. D-Fructose-1,6-bisphosphate 1-phosphohydrolase (EC 3.1.3.11), encoded by fbp [PYCH_00240] or pfkC [PYCH_02450] or PYCH_RS05330 [PYCH_10910] or MetaCyc_GHZ0_1321_MONOMER.
- 3-phosphonato-D-glyceroyl phosphate(4-) + ADP <-> 3-phospho-D-glycerate + ATP in the intracellular. ATP:3-phospho-D-glycerate 1-phosphotransferase (EC 2.7.2.3), encoded by PYCH_RS00070 [PYCH_00130] or MetaCyc_GHZ0_13_MONOMER.
- D-ribulose 5-phosphate(2-) <-> D-ribose 5-phosphate in the intracellular. D-ribose-5-phosphate aldose-ketose-isomerase (EC 5.3.1.20, 5.3.1.6), encoded by rpiA [PYCH_09990] or MetaCyc_GHZ0_1018_MONOMER.